Path2Models BMID000000141630: Tyrosine metabolism
Organism: Salmonella enterica subsp. enterica serovar Typhi str. P-stx-12
19 reactions and 20 genes.
The model assigns no subsystems; reactions are grouped by the KEGG pathway of their KEGG reaction, so a group may be only a fragment of its pathway. Arrows are two-way because the pipeline did not curate directions.

1. Succinate-semialdehyde:NADP+ oxidoreductase, EC 1.2.1.16, 1.2.1.79
   2 H(+) + succinate(2-) + NADPH <=> 4-oxobutanoate + H2O + NADP(+)  (intracellular)
   Genes: STBHUCCB_28280 or MetaCyc_GH9O_1777_MONOMER or MetaCyc_GH9O_3459_MONOMER

2. Succinate-semialdehyde:NAD+ oxidoreductase, EC 1.2.1.16, 1.2.1.24
   2 H(+) + NADH(2-) + succinate(2-) <=> 4-oxobutanoate + H2O + NAD(+)  (intracellular)
   Genes: STBHUCCB_28280

3. 3,4-dihydroxyphenylethyleneglycol:NAD+ oxidoreductase, EC 1.1.1.1
   3,4-dihydroxyphenylethyleneglycol + NAD(+) <=> H(+) + NADH(2-) + 3,4-dihydroxymandelaldehyde  (intracellular)
   Genes: STBHUCCB_15790 or STBHUCCB_17650 or MetaCyc_GH9O_1491_MONOMER or MetaCyc_GH9O_1728_MONOMER or MetaCyc_GH9O_2684_MONOMER

4. 4-hydroxyphenylacetate,NADH:oxygen oxidoreductase (3-hydroxylating), EC 1.14.14.9
   H2O + (3,4-dihydroxyphenyl)acetate + NAD(+) <=> H(+) + NADH(2-) + dioxygen + 4-hydroxyphenylacetate  (intracellular)
   Genes: STBHUCCB_19360 or STBHUCCB_19370

5. 3-Hydroxyphenylacetate,NADH:oxygen oxidoreductase (3-hydroxylating), EC 1.14.14.9
   H2O + (3,4-dihydroxyphenyl)acetate + NAD(+) <=> H(+) + NADH(2-) + 3-hydroxyphenylacetate + dioxygen  (intracellular)
   Genes: STBHUCCB_19360 or STBHUCCB_19370

6. 4-Hydroxyphenylethanol:NAD+ oxidoreductase, EC 1.1.1.1, 1.1.1.90
   H(+) + NADH(2-) + (4-hydroxyphenyl)acetaldehyde <=> 2-(4-hydroxyphenyl)ethanol + NAD(+)  (intracellular)
   Genes: MetaCyc_GH9O_1491_MONOMER or MetaCyc_GH9O_1728_MONOMER or MetaCyc_GH9O_2684_MONOMER

7. Gentisate:oxygen 1,2-oxidoreductase (decyclizing), EC 1.13.11.4
   H(+) + 3-maleylpyruvate <=> dioxygen + 2,5-dihydroxybenzoate  (intracellular)
   Genes: STBHUCCB_7250

8. 3,4-Dihydroxyphenylacetate:oxygen 2,3-oxidoreductase (decyclizing), EC 1.13.11.15
   H(+) + 5-Carboxymethyl-2-hydroxymuconic semialdehyde <=> dioxygen + (3,4-dihydroxyphenyl)acetate  (intracellular)
   Genes: STBHUCCB_19310

9. L-Tyrosine:oxygen oxidoreductase (deaminating), EC 1.4.3.2
   H(+) + H2O + dioxygen + L-tyrosine zwitterion <=> H(+) + NH4(+) + 3-(4-hydroxyphenyl)pyruvate + hydrogen peroxide  (intracellular)
   Genes: STBHUCCB_43940 or STBHUCCB_8520

10. L-tyrosine:2-oxoglutarate aminotransferase, EC 2.6.1.1, 2.6.1.5, 2.6.1.57, 2.6.1.9
   2-oxoglutarate + L-tyrosine zwitterion <=> 3-(4-hydroxyphenyl)pyruvate + L-glutamate  (intracellular)
   Genes: STBHUCCB_8520 or STBHUCCB_43940

11. L-tyrosine:pyruvate aminotransferase, EC 2.6.1.58
   pyruvate + L-tyrosine zwitterion <=> 3-(4-hydroxyphenyl)pyruvate + L-alanine zwitterion  (intracellular)
   Genes: STBHUCCB_43940 or STBHUCCB_8520

12. 4-hydroxy-2-oxo-heptandioate succinate semialdehyde-lyase (pyruvate-forming), EC 4.1.2.-, 4.1.2.n4
   4-oxobutanoate + pyruvate <=> 4-hydroxy-2-ketopimelate  (intracellular)
   Genes: STBHUCCB_19280

13. R04895, EC 4.2.1.-
   2-oxohept-3-enedioate + H2O <=> 4-hydroxy-2-ketopimelate  (intracellular)
   Genes: STBHUCCB_19290

14. R04131, EC 4.2.1.-
   H2O + 2-Oxohept-3-enedioate <=> 4-hydroxy-2-ketopimelate  (intracellular)
   Genes: STBHUCCB_19290

15. 3-Maleylpyruvate cis-trans-isomerase, EC 5.2.1.2, 5.2.1.4
   3-maleylpyruvate <=> 3-fumarylpyruvate  (intracellular)
   Genes: STBHUCCB_7270

16. 3-fumarylpyruvate fumarylhydrolase, EC 3.7.1.-, 3.7.1.20, 3.7.1.5
   H2O + 3-fumarylpyruvate <=> H(+) + pyruvate + fumarate(2-)  (intracellular)
   Genes: STBHUCCB_7260

17. 5-Carboxymethyl-2-hydroxymuconate delta2,delta4-2-oxo,delta3-isomerase, EC 5.3.3.10
   (3E)-5-oxopent-3-ene-1,2,5-tricarboxylate <=> 5-Carboxy-2-oxohept-3-enedioate  (intracellular)
   Genes: STBHUCCB_19300

18. 5-oxopent-3-ene-1,2,5-tricarboxylate carboxy-lyase, EC 4.1.1.68
   H(+) + 5-Carboxy-2-oxohept-3-enedioate <=> CO(2) + 2-oxohept-3-enedioate  (intracellular)
   Genes: STBHUCCB_19340

19. R04134, EC 5.3.3.-
   2-oxohept-3-enedioate <=> 2-Oxohept-3-enedioate  (intracellular)
   Genes: STBHUCCB_19340